A KEGG organism pathway
Organism: Sphingopyxis sp. BSN-002 (Prokaryotes > Bacteria > Alphaproteobacteria > Sphingopyxis)
Projected from a reference pathway through KEGG orthologs, so not all of it need apply to this organism.

## Reactions
Propenoyl-CoA <=> 3-Hydroxypropionyl-CoA. 3-Hydroxypropionyl-CoA <=> Propenoyl-CoA + H2O (R03045, EC 4.2.1.17). Catalysed by enoyl-CoA hydratase: L7H23_11675.
3-Oxopropanoate => Acetyl-CoA. 3-Oxopropanoate + CoA + NAD+ <=> Acetyl-CoA + CO2 + NADH + H+ (R00705, EC 1.2.1.18, 1.2.1.27). Catalysed by malonate-semialdehyde dehydrogenase (acetylating) / methylmalonate-semialdehyde dehydrogenase: L7H23_11185, L7H23_11640.
3-Oxopropanoate => Acetyl-CoA. 3-Oxopropanoate + CoA + NADP+ <=> Acetyl-CoA + CO2 + NADPH + H+ (R00706, EC 1.2.1.18). Catalysed by malonate-semialdehyde dehydrogenase (acetylating) / methylmalonate-semialdehyde dehydrogenase: L7H23_11185, L7H23_11640.
3-Oxopropanoate <=> beta-Alanine. L-Alanine + 3-Oxopropanoate <=> Pyruvate + beta-Alanine (R00907, EC 2.6.1.18). Catalysed by beta-alanine--pyruvate transaminase: L7H23_03065.
beta-Alanine => Pantothenate. ATP + (R)-Pantoate + beta-Alanine <=> AMP + Diphosphate + Pantothenate (R02473, EC 6.3.2.1). Catalysed by pantoate--beta-alanine ligase: panC (L7H23_10230).
3-Aminopropanal => beta-Alanine. 3-Aminopropanal + NAD+ + H2O <=> beta-Alanine + NADH + H+ (R00904, EC 1.2.1.3). Catalysed by aldehyde dehydrogenase (NAD+): L7H23_13430.
4-Aminobutyraldehyde => 4-Aminobutanoate. 4-Aminobutyraldehyde + NAD+ + H2O <=> 4-Aminobutanoate + NADH + H+ (R02549, EC 1.2.1.3). Catalysed by aldehyde dehydrogenase (NAD+): L7H23_13430.

This pathway is beta-Alanine metabolism - Sphingopyxis sp. BSN-002.
KEGG pathway spbs00410
Class: Metabolism > Metabolism of other amino acids
